phospholipid desaturation in Ectocarpus
Subsystem of 16bestgem Ectocarpus sp7, a genome-scale metabolic model of Ectocarpus. It holds 3 reactions and 2 genes.

1. RXN-1725
   1-oleoyl-2-palmitoyl-phosphatidylglycerol + dioxygen + 2 a reduced ferredoxin [iron-sulfur] cluster + 2 H+ → 1-oleoyl-2-(3E)-hexadecenoyl-phosphatidylglycerol + 2 H2O + 2 an oxidized ferredoxin [iron-sulfur] cluster  (cytosol)
   Genes: (Ec_05_006720_1) or (Ec_22_000510_1)

2. RXN-8318
   1-linoleoyl-2-palmitoyl-phosphatidylglycerol + dioxygen + 2 a reduced ferredoxin [iron-sulfur] cluster + 2 H+ → 1-linoleoyl-2-(3E)-hexadecenoyl-phosphatidylglycerol + 2 H2O + 2 an oxidized ferredoxin [iron-sulfur] cluster  (cytosol)
   Genes: (Ec_05_006720_1) or (Ec_22_000510_1)

3. RXN-8319
   1-α-linolenoyl-2-palmitoyl-phosphatidylglycerol + dioxygen + 2 a reduced ferredoxin [iron-sulfur] cluster + 2 H+ → 1-α-linolenoyl-2-(3E)-hexadecenoyl-phosphatidylglycerol + 2 H2O + 2 an oxidized ferredoxin [iron-sulfur] cluster  (cytosol)
   Genes: (Ec_05_006720_1) or (Ec_22_000510_1)

Genes: Ec_05_006720_1, Ec_22_000510_1